Path2Models BMID000000140816: Glycine, serine and threonine metabolism
Organism: Bifidobacterium longum subsp. longum (strain ATCC 15707 / DSM 20219 / JCM 1217 / NCTC 11818 / E194b)
23 reactions and 24 genes.
The model assigns no subsystems; reactions are grouped by the KEGG pathway of their KEGG reaction, so a group may be only a fragment of its pathway. Arrows are two-way because the pipeline did not curate directions.

reaction | equation | compartment | EC | gene rule | PMID
MNXR1363_i: L-serine hydro-lyase (adding homocysteine; L-cystathionine-forming) | H2O + L-cystathionine dizwitterion <=> homocysteine zwitterion + L-serine | intracellular | 4.2.1.22 | BLLJ_RS02330 [BLLJ_0455] | -
MNXR949_i: Trimethylaminoacetate:L-homosysteine S-methyltransferase | homocysteine zwitterion + betaine <=> N,N-dimethylglycine zwitterion + L-methionine zwitterion | intracellular | 2.1.1.5 | metE [BLLJ_0815] | -
MNXR4486_i: O-phospho-L-serine phosphohydrolase | H2O + O-phospho-L-serine <=> L-serine + phosphate | intracellular | 3.1.3.2, 3.1.3.26, 3.1.3.3, 3.1.3.8 | serB [BLLJ_1472] | -
MNXR2619_i: 5,10-Methylenetetrahydrofolate:glycine hydroxymethyltransferase | (6R)-5,10-methylenetetrahydrofolate + H2O + glycine <=> L-serine + (6S)-5,6,7,8-tetrahydrofolate | intracellular | 2.1.2.1 | BLLJ_RS03010 [BLLJ_0590] | -
MNXR4812_i: L-serine ammonia-lyase | NH4(+) + pyruvate <=> L-serine | intracellular | 4.2.1.13, 4.3.1.15, 4.3.1.17, 4.3.1.19 | BLLJ_RS03090 [BLLJ_0605] or ilvA [BLLJ_1870] | -
MNXR5139_i: L-serine hydro-lyase [adding 1-C-(indol-3-yl)glycerol 3-phosphate; L-tryptophan and glyceraldehyde-3-phosphate-forming] | H2O + D-glyceraldehyde 3-phosphate + L-tryptophan zwitterion <=> L-serine + (1S,2R)-1-C-(indol-3-yl)glycerol 3-phosphate(2-) | intracellular | 4.2.1.20 | BLLJ_RS04420 [BLLJ_0863] or trpA [BLLJ_0864] | -
MNXR35532_i: L-serine hydro-lyase (adding hydrogen sulfide, L-cysteine-forming) | H2O + L-cysteine zwitterion <=> H(+) + L-serine + hydrogen sulfide | intracellular | 4.2.1.22, 4.4.1.1 | BLLJ_RS02330 [BLLJ_0455] | -
MNXR5465_i: L-Serine:glyoxylate aminotransferase | L-serine + glyoxylate <=> glycine + 3-hydroxypyruvate | intracellular | 2.6.1.45 | BLLJ_RS03010 [BLLJ_0590] | -
MNXR5056_i: L-Allothreonine acetaldehyde-lyase | glycine + acetaldehyde <=> L-allothreonine zwitterion | intracellular | 4.1.2.48, 4.1.2.49, 4.1.2.5 | BLLJ_RS02605 [BLLJ_0510] | -
MNXR5055_i: L-threonine acetaldehyde-lyase (glycine-forming) | glycine + acetaldehyde <=> L-threonine zwitterion | intracellular | 4.1.2.48, 4.1.2.5 | BLLJ_RS02605 [BLLJ_0510] | -
MNXR5058_i: L-threonine ammonia-lyase (2-oxobutanoate-forming) | NH4(+) + 2-oxobutanoate <=> L-threonine zwitterion | intracellular | 4.3.1.19 | ilvA [BLLJ_1870] | -
MNXR5064_i: O-phospho-L-homoserine phosphate-lyase (adding water;L-threonine-forming) | O-phosphonato-L-homoserine(2-) + H2O <=> L-threonine zwitterion + phosphate | intracellular | 4.2.3.1, 4.2.99.2 | thrC [BLLJ_0589] | -
MNXR55550_i: S-aminomethyldihydrolipoylprotein:(6S)-tetrahydrofolate aminomethyltransferase (ammonia-forming) | NH4(+) + dihydrolipoylprotein + (6R)-5,10-methylenetetrahydrofolate <=> (6S)-5,6,7,8-tetrahydrofolate + S(8)-aminomethyldihydrolipoylprotein | intracellular | 2.1.2.10 | BLLJ_RS03010 [BLLJ_0590] | -
MNXR861_i: ATP:L-aspartate 4-phosphotransferase | ATP + L-aspartate(1-) <=> 4-phosphonato-L-aspartic acid(2-) + ADP | intracellular | 2.7.2.4 | BLLJ_RS00740 [BLLJ_0143] or BLLJ_RS00745 [BLLJ_0144] | -
MNXR832_i: L-Aspartate-4-semialdehyde:NADP+ oxidoreductase (phosphorylating) | H(+) + 4-phosphonato-L-aspartic acid(2-) + NADPH <=> L-aspartate 4-semialdehyde + NADP(+) + phosphate | intracellular | 1.2.1.11 | asd [BLLJ_0145] | -
MNXR3044_i: L-Homoserine:NAD+ oxidoreductase | H(+) + NADH(2-) + L-aspartate 4-semialdehyde <=> L-homoserine zwitterion + NAD(+) | intracellular | 1.1.1.3 | BLLJ_RS09080 [BLLJ_1756] | -
MNXR3047_i: ATP:L-homoserine O-phosphotransferase | H(+) + O-phosphonato-L-homoserine(2-) + ADP <=> ATP + L-homoserine zwitterion | intracellular | 2.7.1.39 | BLLJ_RS09075 [BLLJ_1755] | -
MNXR3045_i: L-homoserine:NADP+ oxidoreductase | H(+) + L-aspartate 4-semialdehyde + NADPH <=> L-homoserine zwitterion + NADP(+) | intracellular | 1.1.1.3 | BLLJ_RS09080 [BLLJ_1756] | -
MNXR4184_i: 3-Phospho-D-glycerate:NAD+ 2-oxidoreductase | H(+) + NADH(2-) + 3-phospho-hydroxypyruvate <=> 3-phospho-D-glycerate + NAD(+) | intracellular | 1.1.1.95 | serA [BLLJ_1283] | -
MNXR4195_i: 2-Phospho-D-glycerate 2,3-phosphomutase | 3-phospho-D-glycerate <=> 2-phospho-D-glycerate | intracellular | 5.4.2.1, 5.4.2.4 | BLLJ_RS03320 [BLLJ_0645] or BLLJ_RS03790 [BLLJ_0736] or BLLJ_RS05955 [BLLJ_1152] or BLLJ_RS08295 [BLLJ_1608] or BLLJ_RS09600 [BLLJ_1860] | -
MNXR2756_i: ATP:(R)-glycerate 3-phosphotransferase | H(+) + 3-phospho-D-glycerate + ADP <=> D-glycerate + ATP | intracellular | 2.7.1.31 | BLLJ_RS03995 [BLLJ_0776] | -
MNXR2572_i: dihydrolipoylprotein:NAD+ oxidoreductase | H(+) + NADH(2-) + lipoylprotein <=> dihydrolipoylprotein + NAD(+) | intracellular | 1.8.1.4 | BLLJ_RS02805 [BLLJ_0550] | -
MNXR32268_i: 3-Phosphoserine:2-oxoglutarate aminotransferase | 2-oxoglutarate + O-phospho-L-serine <=> 3-phospho-hydroxypyruvate + L-glutamate | intracellular | 2.6.1.52 | serC [BLLJ_1604] | -

Genes: BLLJ_RS03320, BLLJ_RS03790, BLLJ_RS05955, BLLJ_RS08295, BLLJ_RS09600, BLLJ_RS03995, serA, BLLJ_RS02330, BLLJ_RS02605, BLLJ_RS00740, BLLJ_RS00745, serC, serB, BLLJ_RS03010, ilvA, thrC, asd, BLLJ_RS03090, BLLJ_RS09075, BLLJ_RS09080, BLLJ_RS02805, BLLJ_RS04420, trpA, metE